One subsystem of 450.90 (emmamglass/PATHGENN), a genome-scale metabolic model of Legionella longbeachae: 33 reactions.
The model file names no subsystems; reactions are grouped by the subsystem or pathway that their identifiers have in BiGG, VMH, KEGG or MetaCyc, so a group may be only a fragment of its pathway.

reaction | equation | compartment | EC | gene rule | PMID
magnesium transport in/out via permease (no H+) | Mg [extracellular] -> Mg [cytosol] | several | 1.A.35.-.- | - | -
Trans-Rxnbwi-115362.Ce.Maizeexp.Val_Val | L-Valine [extracellular] -> L-Valine [cytosol] | several | - | - | -
chloride (Cl-1) transport via diffusion (extracellular to periplasm) | Cl- [extracellular] -> Cl- [cytosol] | several | - | - | -
L-isoleucine transport via diffusion (extracellular to periplasm) | L-Isoleucine [extracellular] -> L-Isoleucine [cytosol] | several | - | - | -
L-tyrosine transport via diffusion (extracellular to periplasm) | L-Tyrosine [extracellular] -> L-Tyrosine [cytosol] | several | - | - | -
L-lysine transport via diffusion (extracellular to periplasm) | L-Lysine [extracellular] -> L-Lysine [cytosol] | several | - | - | -
Riboflavin permease | Riboflavin [extracellular] -> Riboflavin [cytosol] | several | - | - | -
- | L-Glutamate [extracellular] + L-Proline [extracellular] -> L-Glutamate [cytosol] + L-Proline [cytosol] | several | - | - | -
phosphate transport via diffusion (extracellular to periplasm) | Phosphate [extracellular] -> Phosphate [cytosol] | several | - | - | -
L-cysteine transport via diffusion (extracellular to periplasm) | L-Cysteine [extracellular] -> L-Cysteine [cytosol] | several | - | - | -
Potassium uptake | K+ [extracellular] -> K+ [cytosol] | several | 1.A.1.-.- | - | -
calcium (Ca+2) transport via diffusion (extracellular to periplasm) | Ca2+ [extracellular] -> Ca2+ [cytosol] | several | - | - | -
manganese transport in via permease (no H+) | Mn2+ [extracellular] -> Mn2+ [cytosol] | several | - | - | -
L-methionine transport via diffusion (extracellular to periplasm) | L-Methionine [extracellular] -> L-Methionine [cytosol] | several | - | - | -
TRANS-RXN0-240.cp | BIOT [extracellular] -> BIOT [cytosol] | several | - | - | -
L-histidine transport via diffusion (extracellular to periplasm) | L-Histidine [extracellular] -> L-Histidine [cytosol] | several | - | - | -
Folate Transport (Plasma Membrane) | Folate [extracellular] -> Folate [cytosol] | several | - | - | -
cobalt (Co+2) transport via diffusion (extracellular to periplasm) | Co2+ [extracellular] -> Co2+ [cytosol] | several | - | - | -
L-leucine transport via diffusion (extracellular to periplasm) | L-Leucine [extracellular] -> L-Leucine [cytosol] | several | - | - | -
Vitamin B6 Transport (Plasma Membrane) | Pyridoxol [extracellular] -> Pyridoxol [cytosol] | several | - | - | -
L-arginine transport via diffusion (extracellular to periplasm) | L-Arginine [extracellular] -> L-Arginine [cytosol] | several | - | - | -
tryptophan uptake | L-Tryptophan [extracellular] -> L-Tryptophan [cytosol] | several | - | - | -
L-threonine transport via diffusion (extracellular to periplasm) | L-Threonine [extracellular] -> L-Threonine [cytosol] | several | - | - | -
Hypoxanthine transport via diffusion (extracellular to periplasm) | HYXN [extracellular] -> HYXN [cytosol] | several | - | - | -
L-phenylalanine transport via diffusion (extracellular to periplasm) | L-Phenylalanine [extracellular] -> L-Phenylalanine [cytosol] | several | - | - | -
Pantothenate sodium symporter (periplasm) | PAN [extracellular] + Na+ [extracellular] -> PAN [cytosol] + Na+ [cytosol] | several | - | - | -
L-serine transport via diffusion (extracellular to periplasm) | L-Serine [extracellular] -> L-Serine [cytosol] | several | - | - | -
Aspartate:Na+ symporter | L-Aspartate [extracellular] + Na+ [extracellular] -> L-Aspartate [cytosol] + Na+ [cytosol] | several | - | - | -
D-glucose transport via PEP:Pyr PTS (periplasm) | D-Glucose [extracellular] + Phosphoenolpyruvate [cytosol] -> Pyruvate [cytosol] + D-glucose-6-phosphate [cytosol] | several | - | - | -
Nicotinamide Transport | Nicotinamide [extracellular] -> Nicotinamide [cytosol] | several | - | - | -
L-glutamine transport via diffusion (extracellular to periplasm) | L-Glutamine [extracellular] -> L-Glutamine [cytosol] | several | - | - | -
glycine transport in via sodium symport (periplasm) | Glycine [extracellular] + Na+ [extracellular] -> Glycine [cytosol] + Na+ [cytosol] | several | - | - | -
Trans-Rxnbwi-115362.Ce.Maizeexp.Asn_Asn | L-Asparagine [extracellular] -> L-Asparagine [cytosol] | several | - | - | -

Subsystem: Transport